# Apolipoprotein C-III precursor (gene APOC3, UniProt P02656, HMDBP01987, locus 11q23.1-q23.2); also called Apo-CIII, ApoC-III (part 25 of 36)

Organism: Homo sapiens

## Associated metabolites
TG(24:1(15Z)/24:0/22:6(4Z,7Z,10Z,13Z,16Z,19Z)) (PMID 22907079); TG(24:1(15Z)/24:0/O-18:0) (PMID 22907079); TG(24:1(15Z)/14:1(9Z)/24:1(15Z)) (PMID 22907079); TG(24:1(15Z)/14:1(9Z)/18:2(9Z,12Z)) (PMID 22907079); TG(24:1(15Z)/14:1(9Z)/18:3(6Z,9Z,12Z)) (PMID 22907079); TG(24:1(15Z)/14:1(9Z)/20:2n6) (PMID 22907079); TG(24:1(15Z)/14:1(9Z)/20:3n6) (PMID 22907079); TG(24:1(15Z)/14:1(9Z)/20:4(5Z,8Z,11Z,14Z)) (PMID 22907079); TG(24:1(15Z)/14:1(9Z)/22:2(13Z,16Z)) (PMID 22907079); TG(24:1(15Z)/14:1(9Z)/22:4(7Z,10Z,13Z,16Z)) (PMID 22907079); TG(24:1(15Z)/14:1(9Z)/22:5(4Z,7Z,10Z,13Z,16Z)) (PMID 22907079); TG(24:1(15Z)/14:1(9Z)/18:3(9Z,12Z,15Z)) (PMID 22907079); TG(24:1(15Z)/14:1(9Z)/18:4(6Z,9Z,12Z,15Z)) (PMID 22907079); TG(24:1(15Z)/14:1(9Z)/20:4(8Z,11Z,14Z,17Z)) (PMID 22907079); TG(24:1(15Z)/14:1(9Z)/20:5(5Z,8Z,11Z,14Z,17Z)) (PMID 22907079); TG(24:1(15Z)/14:1(9Z)/22:5(7Z,10Z,13Z,16Z,19Z)) (PMID 22907079); TG(24:1(15Z)/14:1(9Z)/22:6(4Z,7Z,10Z,13Z,16Z,19Z)) (PMID 22907079); TG(24:1(15Z)/14:1(9Z)/O-18:0) (PMID 22907079); TG(24:1(15Z)/16:1(9Z)/24:1(15Z)) (PMID 22907079); TG(24:1(15Z)/16:1(9Z)/18:2(9Z,12Z)) (PMID 22907079); TG(24:1(15Z)/16:1(9Z)/18:3(6Z,9Z,12Z)) (PMID 22907079); TG(24:1(15Z)/16:1(9Z)/20:2n6) (PMID 22907079); TG(24:1(15Z)/16:1(9Z)/20:3n6) (PMID 22907079); TG(24:1(15Z)/16:1(9Z)/20:4(5Z,8Z,11Z,14Z)) (PMID 22907079); TG(24:1(15Z)/16:1(9Z)/22:2(13Z,16Z)) (PMID 22907079); TG(24:1(15Z)/16:1(9Z)/22:4(7Z,10Z,13Z,16Z)) (PMID 22907079); TG(24:1(15Z)/16:1(9Z)/22:5(4Z,7Z,10Z,13Z,16Z)) (PMID 22907079); TG(24:1(15Z)/16:1(9Z)/18:3(9Z,12Z,15Z)) (PMID 22907079); TG(24:1(15Z)/16:1(9Z)/18:4(6Z,9Z,12Z,15Z)) (PMID 22907079); TG(24:1(15Z)/16:1(9Z)/20:4(8Z,11Z,14Z,17Z)) (PMID 22907079); TG(24:1(15Z)/16:1(9Z)/20:5(5Z,8Z,11Z,14Z,17Z)) (PMID 22907079); TG(24:1(15Z)/16:1(9Z)/22:5(7Z,10Z,13Z,16Z,19Z)) (PMID 22907079); TG(24:1(15Z)/16:1(9Z)/22:6(4Z,7Z,10Z,13Z,16Z,19Z)) (PMID 22907079); TG(24:1(15Z)/16:1(9Z)/O-18:0) (PMID 22907079); TG(24:1(15Z)/18:1(11Z)/24:1(15Z)) (PMID 22907079); TG(24:1(15Z)/18:1(11Z)/18:2(9Z,12Z)) (PMID 22907079); TG(24:1(15Z)/18:1(11Z)/18:3(6Z,9Z,12Z)) (PMID 22907079); TG(24:1(15Z)/18:1(11Z)/20:2n6) (PMID 22907079); TG(24:1(15Z)/18:1(11Z)/20:3n6) (PMID 22907079); TG(24:1(15Z)/18:1(11Z)/20:4(5Z,8Z,11Z,14Z)) (PMID 22907079); TG(24:1(15Z)/18:1(11Z)/22:2(13Z,16Z)) (PMID 22907079); TG(24:1(15Z)/18:1(11Z)/22:4(7Z,10Z,13Z,16Z)) (PMID 22907079); TG(24:1(15Z)/18:1(11Z)/22:5(4Z,7Z,10Z,13Z,16Z)) (PMID 22907079); TG(24:1(15Z)/18:1(11Z)/18:3(9Z,12Z,15Z)) (PMID 22907079); TG(24:1(15Z)/18:1(11Z)/18:4(6Z,9Z,12Z,15Z)) (PMID 22907079); TG(24:1(15Z)/18:1(11Z)/20:4(8Z,11Z,14Z,17Z)) (PMID 22907079); TG(24:1(15Z)/18:1(11Z)/20:5(5Z,8Z,11Z,14Z,17Z)) (PMID 22907079); TG(24:1(15Z)/18:1(11Z)/22:5(7Z,10Z,13Z,16Z,19Z)) (PMID 22907079); TG(24:1(15Z)/18:1(11Z)/22:6(4Z,7Z,10Z,13Z,16Z,19Z)) (PMID 22907079); TG(24:1(15Z)/18:1(11Z)/O-18:0) (PMID 22907079); TG(24:1(15Z)/18:1(9Z)/24:1(15Z)) (PMID 22907079); TG(24:1(15Z)/18:1(9Z)/18:2(9Z,12Z)) (PMID 22907079); TG(24:1(15Z)/18:1(9Z)/18:3(6Z,9Z,12Z)) (PMID 22907079); TG(24:1(15Z)/18:1(9Z)/20:2n6) (PMID 22907079); TG(24:1(15Z)/18:1(9Z)/20:3n6) (PMID 22907079); TG(24:1(15Z)/18:1(9Z)/20:4(5Z,8Z,11Z,14Z)) (PMID 22907079); TG(24:1(15Z)/18:1(9Z)/22:2(13Z,16Z)) (PMID 22907079); TG(24:1(15Z)/18:1(9Z)/22:4(7Z,10Z,13Z,16Z)) (PMID 22907079); TG(24:1(15Z)/18:1(9Z)/22:5(4Z,7Z,10Z,13Z,16Z)) (PMID 22907079); TG(24:1(15Z)/18:1(9Z)/18:3(9Z,12Z,15Z)) (PMID 22907079); TG(24:1(15Z)/18:1(9Z)/18:4(6Z,9Z,12Z,15Z)) (PMID 22907079); TG(24:1(15Z)/18:1(9Z)/20:4(8Z,11Z,14Z,17Z)) (PMID 22907079); TG(24:1(15Z)/18:1(9Z)/20:5(5Z,8Z,11Z,14Z,17Z)) (PMID 22907079); TG(24:1(15Z)/18:1(9Z)/22:5(7Z,10Z,13Z,16Z,19Z)) (PMID 22907079); TG(24:1(15Z)/18:1(9Z)/22:6(4Z,7Z,10Z,13Z,16Z,19Z)) (PMID 22907079); TG(24:1(15Z)/18:1(9Z)/O-18:0) (PMID 22907079); TG(24:1(15Z)/20:1(11Z)/24:1(15Z)) (PMID 22907079); TG(24:1(15Z)/20:1(11Z)/18:2(9Z,12Z)) (PMID 22907079); TG(24:1(15Z)/20:1(11Z)/18:3(6Z,9Z,12Z)) (PMID 22907079); TG(24:1(15Z)/20:1(11Z)/20:2n6) (PMID 22907079); TG(24:1(15Z)/20:1(11Z)/20:3n6) (PMID 22907079); TG(24:1(15Z)/20:1(11Z)/20:4(5Z,8Z,11Z,14Z)) (PMID 22907079); TG(24:1(15Z)/20:1(11Z)/22:2(13Z,16Z)) (PMID 22907079); TG(24:1(15Z)/20:1(11Z)/22:4(7Z,10Z,13Z,16Z)) (PMID 22907079); TG(24:1(15Z)/20:1(11Z)/22:5(4Z,7Z,10Z,13Z,16Z)) (PMID 22907079); TG(24:1(15Z)/20:1(11Z)/18:3(9Z,12Z,15Z)) (PMID 22907079); TG(24:1(15Z)/20:1(11Z)/18:4(6Z,9Z,12Z,15Z)) (PMID 22907079); TG(24:1(15Z)/20:1(11Z)/20:4(8Z,11Z,14Z,17Z)) (PMID 22907079); TG(24:1(15Z)/20:1(11Z)/20:5(5Z,8Z,11Z,14Z,17Z)) (PMID 22907079); TG(24:1(15Z)/20:1(11Z)/22:5(7Z,10Z,13Z,16Z,19Z)) (PMID 22907079); TG(24:1(15Z)/20:1(11Z)/22:6(4Z,7Z,10Z,13Z,16Z,19Z)) (PMID 22907079); TG(24:1(15Z)/20:1(11Z)/O-18:0) (PMID 22907079); TG(24:1(15Z)/20:3(5Z,8Z,11Z)/24:1(15Z)) (PMID 22907079); TG(24:1(15Z)/20:3(5Z,8Z,11Z)/18:2(9Z,12Z)) (PMID 22907079); TG(24:1(15Z)/20:3(5Z,8Z,11Z)/18:3(6Z,9Z,12Z)) (PMID 22907079); TG(24:1(15Z)/20:3(5Z,8Z,11Z)/20:2n6) (PMID 22907079); TG(24:1(15Z)/20:3(5Z,8Z,11Z)/20:3n6) (PMID 22907079); TG(24:1(15Z)/20:3(5Z,8Z,11Z)/20:4(5Z,8Z,11Z,14Z)) (PMID 22907079); TG(24:1(15Z)/20:3(5Z,8Z,11Z)/22:2(13Z,16Z)) (PMID 22907079); TG(24:1(15Z)/20:3(5Z,8Z,11Z)/22:4(7Z,10Z,13Z,16Z)) (PMID 22907079); TG(24:1(15Z)/20:3(5Z,8Z,11Z)/22:5(4Z,7Z,10Z,13Z,16Z)) (PMID 22907079); TG(24:1(15Z)/20:3(5Z,8Z,11Z)/18:3(9Z,12Z,15Z)) (PMID 22907079); TG(24:1(15Z)/20:3(5Z,8Z,11Z)/18:4(6Z,9Z,12Z,15Z)) (PMID 22907079); TG(24:1(15Z)/20:3(5Z,8Z,11Z)/20:4(8Z,11Z,14Z,17Z)) (PMID 22907079); TG(24:1(15Z)/20:3(5Z,8Z,11Z)/20:5(5Z,8Z,11Z,14Z,17Z)) (PMID 22907079); TG(24:1(15Z)/20:3(5Z,8Z,11Z)/22:5(7Z,10Z,13Z,16Z,19Z)) (PMID 22907079); TG(24:1(15Z)/20:3(5Z,8Z,11Z)/22:6(4Z,7Z,10Z,13Z,16Z,19Z)) (PMID 22907079); TG(24:1(15Z)/20:3(5Z,8Z,11Z)/O-18:0) (PMID 22907079); TG(24:1(15Z)/22:1(13Z)/24:1(15Z)) (PMID 22907079); TG(24:1(15Z)/22:1(13Z)/18:2(9Z,12Z)) (PMID 22907079); TG(24:1(15Z)/22:1(13Z)/18:3(6Z,9Z,12Z)) (PMID 22907079); TG(24:1(15Z)/22:1(13Z)/20:2n6) (PMID 22907079); TG(24:1(15Z)/22:1(13Z)/20:3n6) (PMID 22907079); TG(24:1(15Z)/22:1(13Z)/20:4(5Z,8Z,11Z,14Z)) (PMID 22907079); TG(24:1(15Z)/22:1(13Z)/22:2(13Z,16Z)) (PMID 22907079); TG(24:1(15Z)/22:1(13Z)/22:4(7Z,10Z,13Z,16Z)) (PMID 22907079); TG(24:1(15Z)/22:1(13Z)/22:5(4Z,7Z,10Z,13Z,16Z)) (PMID 22907079); TG(24:1(15Z)/22:1(13Z)/18:3(9Z,12Z,15Z)) (PMID 22907079); TG(24:1(15Z)/22:1(13Z)/18:4(6Z,9Z,12Z,15Z)) (PMID 22907079); TG(24:1(15Z)/22:1(13Z)/20:4(8Z,11Z,14Z,17Z)) (PMID 22907079); TG(24:1(15Z)/22:1(13Z)/20:5(5Z,8Z,11Z,14Z,17Z)) (PMID 22907079); TG(24:1(15Z)/22:1(13Z)/22:5(7Z,10Z,13Z,16Z,19Z)) (PMID 22907079); TG(24:1(15Z)/22:1(13Z)/22:6(4Z,7Z,10Z,13Z,16Z,19Z)) (PMID 22907079); TG(24:1(15Z)/22:1(13Z)/O-18:0) (PMID 22907079); TG(24:1(15Z)/24:1(15Z)/24:1(15Z)) (PMID 22907079); TG(24:1(15Z)/24:1(15Z)/18:2(9Z,12Z)) (PMID 22907079); TG(24:1(15Z)/24:1(15Z)/18:3(6Z,9Z,12Z)) (PMID 22907079); TG(24:1(15Z)/24:1(15Z)/20:2n6) (PMID 22907079); TG(24:1(15Z)/24:1(15Z)/20:3n6) (PMID 22907079); TG(24:1(15Z)/24:1(15Z)/20:4(5Z,8Z,11Z,14Z)) (PMID 22907079); TG(24:1(15Z)/24:1(15Z)/22:2(13Z,16Z)) (PMID 22907079); TG(24:1(15Z)/24:1(15Z)/22:4(7Z,10Z,13Z,16Z)) (PMID 22907079); TG(24:1(15Z)/24:1(15Z)/22:5(4Z,7Z,10Z,13Z,16Z)) (PMID 22907079); TG(24:1(15Z)/24:1(15Z)/18:3(9Z,12Z,15Z)) (PMID 22907079); TG(24:1(15Z)/24:1(15Z)/18:4(6Z,9Z,12Z,15Z)) (PMID 22907079); TG(24:1(15Z)/24:1(15Z)/20:4(8Z,11Z,14Z,17Z)) (PMID 22907079); TG(24:1(15Z)/24:1(15Z)/20:5(5Z,8Z,11Z,14Z,17Z)) (PMID 22907079); TG(24:1(15Z)/24:1(15Z)/22:5(7Z,10Z,13Z,16Z,19Z)) (PMID 22907079); TG(24:1(15Z)/24:1(15Z)/22:6(4Z,7Z,10Z,13Z,16Z,19Z)) (PMID 22907079); TG(24:1(15Z)/24:1(15Z)/O-18:0) (PMID 22907079); TG(24:1(15Z)/18:2(9Z,12Z)/24:1(15Z)) (PMID 22907079); TG(24:1(15Z)/18:2(9Z,12Z)/18:2(9Z,12Z)) (PMID 22907079); TG(24:1(15Z)/18:2(9Z,12Z)/18:3(6Z,9Z,12Z)) (PMID 22907079); TG(24:1(15Z)/18:2(9Z,12Z)/20:2n6) (PMID 22907079); TG(24:1(15Z)/18:2(9Z,12Z)/20:3n6) (PMID 22907079); TG(24:1(15Z)/18:2(9Z,12Z)/20:4(5Z,8Z,11Z,14Z)) (PMID 22907079); TG(24:1(15Z)/18:2(9Z,12Z)/22:2(13Z,16Z)) (PMID 22907079); TG(24:1(15Z)/18:2(9Z,12Z)/22:4(7Z,10Z,13Z,16Z)) (PMID 22907079); TG(24:1(15Z)/18:2(9Z,12Z)/22:5(4Z,7Z,10Z,13Z,16Z)) (PMID 22907079); TG(24:1(15Z)/18:2(9Z,12Z)/18:3(9Z,12Z,15Z)) (PMID 22907079); TG(24:1(15Z)/18:2(9Z,12Z)/18:4(6Z,9Z,12Z,15Z)) (PMID 22907079); TG(24:1(15Z)/18:2(9Z,12Z)/20:4(8Z,11Z,14Z,17Z)) (PMID 22907079); TG(24:1(15Z)/18:2(9Z,12Z)/20:5(5Z,8Z,11Z,14Z,17Z)) (PMID 22907079); TG(24:1(15Z)/18:2(9Z,12Z)/22:5(7Z,10Z,13Z,16Z,19Z)) (PMID 22907079); TG(24:1(15Z)/18:2(9Z,12Z)/22:6(4Z,7Z,10Z,13Z,16Z,19Z)) (PMID 22907079); TG(24:1(15Z)/18:2(9Z,12Z)/O-18:0) (PMID 22907079); TG(24:1(15Z)/18:3(6Z,9Z,12Z)/24:1(15Z)) (PMID 22907079); TG(24:1(15Z)/18:3(6Z,9Z,12Z)/18:2(9Z,12Z)) (PMID 22907079); TG(24:1(15Z)/18:3(6Z,9Z,12Z)/18:3(6Z,9Z,12Z)) (PMID 22907079); TG(24:1(15Z)/18:3(6Z,9Z,12Z)/20:2n6) (PMID 22907079); TG(24:1(15Z)/18:3(6Z,9Z,12Z)/20:3n6) (PMID 22907079); TG(24:1(15Z)/18:3(6Z,9Z,12Z)/20:4(5Z,8Z,11Z,14Z)) (PMID 22907079); TG(24:1(15Z)/18:3(6Z,9Z,12Z)/22:2(13Z,16Z)) (PMID 22907079); TG(24:1(15Z)/18:3(6Z,9Z,12Z)/22:4(7Z,10Z,13Z,16Z)) (PMID 22907079); TG(24:1(15Z)/18:3(6Z,9Z,12Z)/22:5(4Z,7Z,10Z,13Z,16Z)) (PMID 22907079); TG(24:1(15Z)/18:3(6Z,9Z,12Z)/18:3(9Z,12Z,15Z)) (PMID 22907079); TG(24:1(15Z)/18:3(6Z,9Z,12Z)/18:4(6Z,9Z,12Z,15Z)) (PMID 22907079); TG(24:1(15Z)/18:3(6Z,9Z,12Z)/20:4(8Z,11Z,14Z,17Z)) (PMID 22907079); TG(24:1(15Z)/18:3(6Z,9Z,12Z)/20:5(5Z,8Z,11Z,14Z,17Z)) (PMID 22907079); TG(24:1(15Z)/18:3(6Z,9Z,12Z)/22:5(7Z,10Z,13Z,16Z,19Z)) (PMID 22907079); TG(24:1(15Z)/18:3(6Z,9Z,12Z)/22:6(4Z,7Z,10Z,13Z,16Z,19Z)) (PMID 22907079); TG(24:1(15Z)/18:3(6Z,9Z,12Z)/O-18:0) (PMID 22907079); TG(24:1(15Z)/20:2n6/24:1(15Z)) (PMID 22907079); TG(24:1(15Z)/20:2n6/18:2(9Z,12Z)) (PMID 22907079); TG(24:1(15Z)/20:2n6/18:3(6Z,9Z,12Z)) (PMID 22907079); TG(24:1(15Z)/20:2n6/20:2n6) (PMID 22907079); TG(24:1(15Z)/20:2n6/20:3n6) (PMID 22907079); TG(24:1(15Z)/20:2n6/20:4(5Z,8Z,11Z,14Z)) (PMID 22907079); TG(24:1(15Z)/20:2n6/22:2(13Z,16Z)) (PMID 22907079); TG(24:1(15Z)/20:2n6/22:4(7Z,10Z,13Z,16Z)) (PMID 22907079); TG(24:1(15Z)/20:2n6/22:5(4Z,7Z,10Z,13Z,16Z)) (PMID 22907079); TG(24:1(15Z)/20:2n6/18:3(9Z,12Z,15Z)) (PMID 22907079); TG(24:1(15Z)/20:2n6/18:4(6Z,9Z,12Z,15Z)) (PMID 22907079); TG(24:1(15Z)/20:2n6/20:4(8Z,11Z,14Z,17Z)) (PMID 22907079); TG(24:1(15Z)/20:2n6/20:5(5Z,8Z,11Z,14Z,17Z)) (PMID 22907079); TG(24:1(15Z)/20:2n6/22:5(7Z,10Z,13Z,16Z,19Z)) (PMID 22907079); TG(24:1(15Z)/20:2n6/22:6(4Z,7Z,10Z,13Z,16Z,19Z)) (PMID 22907079); TG(24:1(15Z)/20:2n6/O-18:0) (PMID 22907079); TG(24:1(15Z)/20:3n6/24:1(15Z)) (PMID 22907079); TG(24:1(15Z)/20:3n6/18:2(9Z,12Z)) (PMID 22907079); TG(24:1(15Z)/20:3n6/18:3(6Z,9Z,12Z)) (PMID 22907079); TG(24:1(15Z)/20:3n6/20:2n6) (PMID 22907079); TG(24:1(15Z)/20:3n6/20:3n6) (PMID 22907079); TG(24:1(15Z)/20:3n6/20:4(5Z,8Z,11Z,14Z)) (PMID 22907079); TG(24:1(15Z)/20:3n6/22:2(13Z,16Z)) (PMID 22907079); TG(24:1(15Z)/20:3n6/22:4(7Z,10Z,13Z,16Z)) (PMID 22907079); TG(24:1(15Z)/20:3n6/22:5(4Z,7Z,10Z,13Z,16Z)) (PMID 22907079); TG(24:1(15Z)/20:3n6/18:3(9Z,12Z,15Z)) (PMID 22907079); TG(24:1(15Z)/20:3n6/18:4(6Z,9Z,12Z,15Z)) (PMID 22907079); TG(24:1(15Z)/20:3n6/20:4(8Z,11Z,14Z,17Z)) (PMID 22907079); TG(24:1(15Z)/20:3n6/20:5(5Z,8Z,11Z,14Z,17Z)) (PMID 22907079); TG(24:1(15Z)/20:3n6/22:5(7Z,10Z,13Z,16Z,19Z)) (PMID 22907079); TG(24:1(15Z)/20:3n6/22:6(4Z,7Z,10Z,13Z,16Z,19Z)) (PMID 22907079); TG(24:1(15Z)/20:3n6/O-18:0) (PMID 22907079); TG(24:1(15Z)/20:4(5Z,8Z,11Z,14Z)/24:1(15Z)) (PMID 22907079); TG(24:1(15Z)/20:4(5Z,8Z,11Z,14Z)/18:2(9Z,12Z)) (PMID 22907079); TG(24:1(15Z)/20:4(5Z,8Z,11Z,14Z)/18:3(6Z,9Z,12Z)) (PMID 22907079); TG(24:1(15Z)/20:4(5Z,8Z,11Z,14Z)/20:2n6) (PMID 22907079); TG(24:1(15Z)/20:4(5Z,8Z,11Z,14Z)/20:3n6) (PMID 22907079); TG(24:1(15Z)/20:4(5Z,8Z,11Z,14Z)/20:4(5Z,8Z,11Z,14Z)) (PMID 22907079); TG(24:1(15Z)/20:4(5Z,8Z,11Z,14Z)/22:2(13Z,16Z)) (PMID 22907079); TG(24:1(15Z)/20:4(5Z,8Z,11Z,14Z)/22:4(7Z,10Z,13Z,16Z)) (PMID 22907079); TG(24:1(15Z)/20:4(5Z,8Z,11Z,14Z)/22:5(4Z,7Z,10Z,13Z,16Z)) (PMID 22907079); TG(24:1(15Z)/20:4(5Z,8Z,11Z,14Z)/18:3(9Z,12Z,15Z)) (PMID 22907079); TG(24:1(15Z)/20:4(5Z,8Z,11Z,14Z)/18:4(6Z,9Z,12Z,15Z)) (PMID 22907079); TG(24:1(15Z)/20:4(5Z,8Z,11Z,14Z)/20:4(8Z,11Z,14Z,17Z)) (PMID 22907079); TG(24:1(15Z)/20:4(5Z,8Z,11Z,14Z)/20:5(5Z,8Z,11Z,14Z,17Z)) (PMID 22907079); TG(24:1(15Z)/20:4(5Z,8Z,11Z,14Z)/22:5(7Z,10Z,13Z,16Z,19Z)) (PMID 22907079); TG(24:1(15Z)/20:4(5Z,8Z,11Z,14Z)/22:6(4Z,7Z,10Z,13Z,16Z,19Z)) (PMID 22907079); TG(24:1(15Z)/20:4(5Z,8Z,11Z,14Z)/O-18:0) (PMID 22907079); TG(24:1(15Z)/22:2(13Z,16Z)/24:1(15Z)) (PMID 22907079); TG(24:1(15Z)/22:2(13Z,16Z)/18:2(9Z,12Z)) (PMID 22907079); TG(24:1(15Z)/22:2(13Z,16Z)/18:3(6Z,9Z,12Z)) (PMID 22907079); TG(24:1(15Z)/22:2(13Z,16Z)/20:2n6) (PMID 22907079); TG(24:1(15Z)/22:2(13Z,16Z)/20:3n6) (PMID 22907079); TG(24:1(15Z)/22:2(13Z,16Z)/20:4(5Z,8Z,11Z,14Z)) (PMID 22907079); TG(24:1(15Z)/22:2(13Z,16Z)/22:2(13Z,16Z)) (PMID 22907079); TG(24:1(15Z)/22:2(13Z,16Z)/22:4(7Z,10Z,13Z,16Z)) (PMID 22907079); TG(24:1(15Z)/22:2(13Z,16Z)/22:5(4Z,7Z,10Z,13Z,16Z)) (PMID 22907079); TG(24:1(15Z)/22:2(13Z,16Z)/18:3(9Z,12Z,15Z)) (PMID 22907079); TG(24:1(15Z)/22:2(13Z,16Z)/18:4(6Z,9Z,12Z,15Z)) (PMID 22907079); TG(24:1(15Z)/22:2(13Z,16Z)/20:4(8Z,11Z,14Z,17Z)) (PMID 22907079); TG(24:1(15Z)/22:2(13Z,16Z)/20:5(5Z,8Z,11Z,14Z,17Z)) (PMID 22907079); TG(24:1(15Z)/22:2(13Z,16Z)/22:5(7Z,10Z,13Z,16Z,19Z)) (PMID 22907079); TG(24:1(15Z)/22:2(13Z,16Z)/22:6(4Z,7Z,10Z,13Z,16Z,19Z)) (PMID 22907079); TG(24:1(15Z)/22:2(13Z,16Z)/O-18:0) (PMID 22907079); TG(24:1(15Z)/22:4(7Z,10Z,13Z,16Z)/24:1(15Z)) (PMID 22907079); TG(24:1(15Z)/22:4(7Z,10Z,13Z,16Z)/18:2(9Z,12Z)) (PMID 22907079); TG(24:1(15Z)/22:4(7Z,10Z,13Z,16Z)/18:3(6Z,9Z,12Z)) (PMID 22907079); TG(24:1(15Z)/22:4(7Z,10Z,13Z,16Z)/20:2n6) (PMID 22907079); TG(24:1(15Z)/22:4(7Z,10Z,13Z,16Z)/20:3n6) (PMID 22907079); TG(24:1(15Z)/22:4(7Z,10Z,13Z,16Z)/20:4(5Z,8Z,11Z,14Z)) (PMID 22907079); TG(24:1(15Z)/22:4(7Z,10Z,13Z,16Z)/22:2(13Z,16Z)) (PMID 22907079); TG(24:1(15Z)/22:4(7Z,10Z,13Z,16Z)/22:4(7Z,10Z,13Z,16Z)) (PMID 22907079); TG(24:1(15Z)/22:4(7Z,10Z,13Z,16Z)/22:5(4Z,7Z,10Z,13Z,16Z)) (PMID 22907079); TG(24:1(15Z)/22:4(7Z,10Z,13Z,16Z)/18:3(9Z,12Z,15Z)) (PMID 22907079); TG(24:1(15Z)/22:4(7Z,10Z,13Z,16Z)/18:4(6Z,9Z,12Z,15Z)) (PMID 22907079); TG(24:1(15Z)/22:4(7Z,10Z,13Z,16Z)/20:4(8Z,11Z,14Z,17Z)) (PMID 22907079); TG(24:1(15Z)/22:4(7Z,10Z,13Z,16Z)/20:5(5Z,8Z,11Z,14Z,17Z)) (PMID 22907079); TG(24:1(15Z)/22:4(7Z,10Z,13Z,16Z)/22:5(7Z,10Z,13Z,16Z,19Z)) (PMID 22907079); TG(24:1(15Z)/22:4(7Z,10Z,13Z,16Z)/22:6(4Z,7Z,10Z,13Z,16Z,19Z)) (PMID 22907079); TG(24:1(15Z)/22:4(7Z,10Z,13Z,16Z)/O-18:0) (PMID 22907079); TG(24:1(15Z)/22:5(4Z,7Z,10Z,13Z,16Z)/24:1(15Z)) (PMID 22907079); TG(24:1(15Z)/22:5(4Z,7Z,10Z,13Z,16Z)/18:2(9Z,12Z)) (PMID 22907079); TG(24:1(15Z)/22:5(4Z,7Z,10Z,13Z,16Z)/18:3(6Z,9Z,12Z)) (PMID 22907079); TG(24:1(15Z)/22:5(4Z,7Z,10Z,13Z,16Z)/20:2n6) (PMID 22907079); TG(24:1(15Z)/22:5(4Z,7Z,10Z,13Z,16Z)/20:3n6) (PMID 22907079); TG(24:1(15Z)/22:5(4Z,7Z,10Z,13Z,16Z)/20:4(5Z,8Z,11Z,14Z)) (PMID 22907079); TG(24:1(15Z)/22:5(4Z,7Z,10Z,13Z,16Z)/22:2(13Z,16Z)) (PMID 22907079); TG(24:1(15Z)/22:5(4Z,7Z,10Z,13Z,16Z)/22:4(7Z,10Z,13Z,16Z)) (PMID 22907079); TG(24:1(15Z)/22:5(4Z,7Z,10Z,13Z,16Z)/22:5(4Z,7Z,10Z,13Z,16Z)) (PMID 22907079); TG(24:1(15Z)/22:5(4Z,7Z,10Z,13Z,16Z)/18:3(9Z,12Z,15Z)) (PMID 22907079); TG(24:1(15Z)/22:5(4Z,7Z,10Z,13Z,16Z)/18:4(6Z,9Z,12Z,15Z)) (PMID 22907079); TG(24:1(15Z)/22:5(4Z,7Z,10Z,13Z,16Z)/20:4(8Z,11Z,14Z,17Z)) (PMID 22907079); TG(24:1(15Z)/22:5(4Z,7Z,10Z,13Z,16Z)/20:5(5Z,8Z,11Z,14Z,17Z)) (PMID 22907079); TG(24:1(15Z)/22:5(4Z,7Z,10Z,13Z,16Z)/22:5(7Z,10Z,13Z,16Z,19Z)) (PMID 22907079); TG(24:1(15Z)/22:5(4Z,7Z,10Z,13Z,16Z)/22:6(4Z,7Z,10Z,13Z,16Z,19Z)) (PMID 22907079); TG(24:1(15Z)/22:5(4Z,7Z,10Z,13Z,16Z)/O-18:0) (PMID 22907079); TG(24:1(15Z)/18:3(9Z,12Z,15Z)/24:1(15Z)) (PMID 22907079); TG(24:1(15Z)/18:3(9Z,12Z,15Z)/18:2(9Z,12Z)) (PMID 22907079); TG(24:1(15Z)/18:3(9Z,12Z,15Z)/18:3(6Z,9Z,12Z)) (PMID 22907079); TG(24:1(15Z)/18:3(9Z,12Z,15Z)/20:2n6) (PMID 22907079); TG(24:1(15Z)/18:3(9Z,12Z,15Z)/20:3n6) (PMID 22907079); TG(24:1(15Z)/18:3(9Z,12Z,15Z)/20:4(5Z,8Z,11Z,14Z)) (PMID 22907079); TG(24:1(15Z)/18:3(9Z,12Z,15Z)/22:2(13Z,16Z)) (PMID 22907079); TG(24:1(15Z)/18:3(9Z,12Z,15Z)/22:4(7Z,10Z,13Z,16Z)) (PMID 22907079); TG(24:1(15Z)/18:3(9Z,12Z,15Z)/22:5(4Z,7Z,10Z,13Z,16Z)) (PMID 22907079); TG(24:1(15Z)/18:3(9Z,12Z,15Z)/18:3(9Z,12Z,15Z)) (PMID 22907079); TG(24:1(15Z)/18:3(9Z,12Z,15Z)/18:4(6Z,9Z,12Z,15Z)) (PMID 22907079); TG(24:1(15Z)/18:3(9Z,12Z,15Z)/20:4(8Z,11Z,14Z,17Z)) (PMID 22907079); TG(24:1(15Z)/18:3(9Z,12Z,15Z)/20:5(5Z,8Z,11Z,14Z,17Z)) (PMID 22907079); TG(24:1(15Z)/18:3(9Z,12Z,15Z)/22:5(7Z,10Z,13Z,16Z,19Z)) (PMID 22907079); TG(24:1(15Z)/18:3(9Z,12Z,15Z)/22:6(4Z,7Z,10Z,13Z,16Z,19Z)) (PMID 22907079); TG(24:1(15Z)/18:3(9Z,12Z,15Z)/O-18:0) (PMID 22907079); TG(24:1(15Z)/18:4(6Z,9Z,12Z,15Z)/24:1(15Z)) (PMID 22907079); TG(24:1(15Z)/18:4(6Z,9Z,12Z,15Z)/18:2(9Z,12Z)) (PMID 22907079); TG(24:1(15Z)/18:4(6Z,9Z,12Z,15Z)/18:3(6Z,9Z,12Z)) (PMID 22907079); TG(24:1(15Z)/18:4(6Z,9Z,12Z,15Z)/20:2n6) (PMID 22907079); TG(24:1(15Z)/18:4(6Z,9Z,12Z,15Z)/20:3n6) (PMID 22907079); TG(24:1(15Z)/18:4(6Z,9Z,12Z,15Z)/20:4(5Z,8Z,11Z,14Z)) (PMID 22907079); TG(24:1(15Z)/18:4(6Z,9Z,12Z,15Z)/22:2(13Z,16Z)) (PMID 22907079); TG(24:1(15Z)/18:4(6Z,9Z,12Z,15Z)/22:4(7Z,10Z,13Z,16Z)) (PMID 22907079); TG(24:1(15Z)/18:4(6Z,9Z,12Z,15Z)/22:5(4Z,7Z,10Z,13Z,16Z)) (PMID 22907079); TG(24:1(15Z)/18:4(6Z,9Z,12Z,15Z)/18:3(9Z,12Z,15Z)) (PMID 22907079); TG(24:1(15Z)/18:4(6Z,9Z,12Z,15Z)/18:4(6Z,9Z,12Z,15Z)) (PMID 22907079); TG(24:1(15Z)/18:4(6Z,9Z,12Z,15Z)/20:4(8Z,11Z,14Z,17Z)) (PMID 22907079); TG(24:1(15Z)/18:4(6Z,9Z,12Z,15Z)/20:5(5Z,8Z,11Z,14Z,17Z)) (PMID 22907079); TG(24:1(15Z)/18:4(6Z,9Z,12Z,15Z)/22:5(7Z,10Z,13Z,16Z,19Z)) (PMID 22907079); TG(24:1(15Z)/18:4(6Z,9Z,12Z,15Z)/22:6(4Z,7Z,10Z,13Z,16Z,19Z)) (PMID 22907079); TG(24:1(15Z)/18:4(6Z,9Z,12Z,15Z)/O-18:0) (PMID 22907079); TG(24:1(15Z)/20:4(8Z,11Z,14Z,17Z)/24:1(15Z)) (PMID 22907079); TG(24:1(15Z)/20:4(8Z,11Z,14Z,17Z)/18:2(9Z,12Z)) (PMID 22907079); TG(24:1(15Z)/20:4(8Z,11Z,14Z,17Z)/18:3(6Z,9Z,12Z)) (PMID 22907079); TG(24:1(15Z)/20:4(8Z,11Z,14Z,17Z)/20:2n6) (PMID 22907079); TG(24:1(15Z)/20:4(8Z,11Z,14Z,17Z)/20:3n6) (PMID 22907079); TG(24:1(15Z)/20:4(8Z,11Z,14Z,17Z)/20:4(5Z,8Z,11Z,14Z)) (PMID 22907079); TG(24:1(15Z)/20:4(8Z,11Z,14Z,17Z)/22:2(13Z,16Z)) (PMID 22907079); TG(24:1(15Z)/20:4(8Z,11Z,14Z,17Z)/22:4(7Z,10Z,13Z,16Z)) (PMID 22907079); TG(24:1(15Z)/20:4(8Z,11Z,14Z,17Z)/22:5(4Z,7Z,10Z,13Z,16Z)) (PMID 22907079); TG(24:1(15Z)/20:4(8Z,11Z,14Z,17Z)/18:3(9Z,12Z,15Z)) (PMID 22907079); TG(24:1(15Z)/20:4(8Z,11Z,14Z,17Z)/18:4(6Z,9Z,12Z,15Z)) (PMID 22907079); TG(24:1(15Z)/20:4(8Z,11Z,14Z,17Z)/20:4(8Z,11Z,14Z,17Z)) (PMID 22907079); TG(24:1(15Z)/20:4(8Z,11Z,14Z,17Z)/20:5(5Z,8Z,11Z,14Z,17Z)) (PMID 22907079); TG(24:1(15Z)/20:4(8Z,11Z,14Z,17Z)/22:5(7Z,10Z,13Z,16Z,19Z)) (PMID 22907079); TG(24:1(15Z)/20:4(8Z,11Z,14Z,17Z)/22:6(4Z,7Z,10Z,13Z,16Z,19Z)) (PMID 22907079); TG(24:1(15Z)/20:4(8Z,11Z,14Z,17Z)/O-18:0) (PMID 22907079); TG(24:1(15Z)/20:5(5Z,8Z,11Z,14Z,17Z)/24:1(15Z)) (PMID 22907079); TG(24:1(15Z)/20:5(5Z,8Z,11Z,14Z,17Z)/18:2(9Z,12Z)) (PMID 22907079); TG(24:1(15Z)/20:5(5Z,8Z,11Z,14Z,17Z)/18:3(6Z,9Z,12Z)) (PMID 22907079); TG(24:1(15Z)/20:5(5Z,8Z,11Z,14Z,17Z)/20:2n6) (PMID 22907079); TG(24:1(15Z)/20:5(5Z,8Z,11Z,14Z,17Z)/20:3n6) (PMID 22907079); TG(24:1(15Z)/20:5(5Z,8Z,11Z,14Z,17Z)/20:4(5Z,8Z,11Z,14Z)) (PMID 22907079); TG(24:1(15Z)/20:5(5Z,8Z,11Z,14Z,17Z)/22:2(13Z,16Z)) (PMID 22907079); TG(24:1(15Z)/20:5(5Z,8Z,11Z,14Z,17Z)/22:4(7Z,10Z,13Z,16Z)) (PMID 22907079); TG(24:1(15Z)/20:5(5Z,8Z,11Z,14Z,17Z)/22:5(4Z,7Z,10Z,13Z,16Z)) (PMID 22907079); TG(24:1(15Z)/20:5(5Z,8Z,11Z,14Z,17Z)/18:3(9Z,12Z,15Z)) (PMID 22907079); TG(24:1(15Z)/20:5(5Z,8Z,11Z,14Z,17Z)/18:4(6Z,9Z,12Z,15Z)) (PMID 22907079); TG(24:1(15Z)/20:5(5Z,8Z,11Z,14Z,17Z)/20:4(8Z,11Z,14Z,17Z)) (PMID 22907079); TG(24:1(15Z)/20:5(5Z,8Z,11Z,14Z,17Z)/20:5(5Z,8Z,11Z,14Z,17Z)) (PMID 22907079); TG(24:1(15Z)/20:5(5Z,8Z,11Z,14Z,17Z)/22:5(7Z,10Z,13Z,16Z,19Z)) (PMID 22907079); TG(24:1(15Z)/20:5(5Z,8Z,11Z,14Z,17Z)/22:6(4Z,7Z,10Z,13Z,16Z,19Z)) (PMID 22907079); TG(24:1(15Z)/20:5(5Z,8Z,11Z,14Z,17Z)/O-18:0) (PMID 22907079); TG(24:1(15Z)/22:5(7Z,10Z,13Z,16Z,19Z)/24:1(15Z)) (PMID 22907079); TG(24:1(15Z)/22:5(7Z,10Z,13Z,16Z,19Z)/18:2(9Z,12Z)) (PMID 22907079); TG(24:1(15Z)/22:5(7Z,10Z,13Z,16Z,19Z)/18:3(6Z,9Z,12Z)) (PMID 22907079); TG(24:1(15Z)/22:5(7Z,10Z,13Z,16Z,19Z)/20:2n6) (PMID 22907079); TG(24:1(15Z)/22:5(7Z,10Z,13Z,16Z,19Z)/20:3n6) (PMID 22907079); TG(24:1(15Z)/22:5(7Z,10Z,13Z,16Z,19Z)/20:4(5Z,8Z,11Z,14Z)) (PMID 22907079); TG(24:1(15Z)/22:5(7Z,10Z,13Z,16Z,19Z)/22:2(13Z,16Z)) (PMID 22907079); TG(24:1(15Z)/22:5(7Z,10Z,13Z,16Z,19Z)/22:4(7Z,10Z,13Z,16Z)) (PMID 22907079); TG(24:1(15Z)/22:5(7Z,10Z,13Z,16Z,19Z)/22:5(4Z,7Z,10Z,13Z,16Z)) (PMID 22907079); TG(24:1(15Z)/22:5(7Z,10Z,13Z,16Z,19Z)/18:3(9Z,12Z,15Z)) (PMID 22907079); TG(24:1(15Z)/22:5(7Z,10Z,13Z,16Z,19Z)/18:4(6Z,9Z,12Z,15Z)) (PMID 22907079); TG(24:1(15Z)/22:5(7Z,10Z,13Z,16Z,19Z)/20:4(8Z,11Z,14Z,17Z)) (PMID 22907079); TG(24:1(15Z)/22:5(7Z,10Z,13Z,16Z,19Z)/20:5(5Z,8Z,11Z,14Z,17Z)) (PMID 22907079); TG(24:1(15Z)/22:5(7Z,10Z,13Z,16Z,19Z)/22:5(7Z,10Z,13Z,16Z,19Z)) (PMID 22907079); TG(24:1(15Z)/22:5(7Z,10Z,13Z,16Z,19Z)/22:6(4Z,7Z,10Z,13Z,16Z,19Z)) (PMID 22907079); TG(24:1(15Z)/22:5(7Z,10Z,13Z,16Z,19Z)/O-18:0) (PMID 22907079); TG(24:1(15Z)/22:6(4Z,7Z,10Z,13Z,16Z,19Z)/24:1(15Z)) (PMID 22907079); TG(24:1(15Z)/22:6(4Z,7Z,10Z,13Z,16Z,19Z)/18:2(9Z,12Z)) (PMID 22907079); TG(24:1(15Z)/22:6(4Z,7Z,10Z,13Z,16Z,19Z)/18:3(6Z,9Z,12Z)) (PMID 22907079); TG(24:1(15Z)/22:6(4Z,7Z,10Z,13Z,16Z,19Z)/20:2n6) (PMID 22907079); TG(24:1(15Z)/22:6(4Z,7Z,10Z,13Z,16Z,19Z)/20:3n6) (PMID 22907079); TG(24:1(15Z)/22:6(4Z,7Z,10Z,13Z,16Z,19Z)/20:4(5Z,8Z,11Z,14Z)) (PMID 22907079); TG(24:1(15Z)/22:6(4Z,7Z,10Z,13Z,16Z,19Z)/22:2(13Z,16Z)) (PMID 22907079); TG(24:1(15Z)/22:6(4Z,7Z,10Z,13Z,16Z,19Z)/22:4(7Z,10Z,13Z,16Z)) (PMID 22907079); TG(24:1(15Z)/22:6(4Z,7Z,10Z,13Z,16Z,19Z)/22:5(4Z,7Z,10Z,13Z,16Z)) (PMID 22907079); TG(24:1(15Z)/22:6(4Z,7Z,10Z,13Z,16Z,19Z)/18:3(9Z,12Z,15Z)) (PMID 22907079); TG(24:1(15Z)/22:6(4Z,7Z,10Z,13Z,16Z,19Z)/18:4(6Z,9Z,12Z,15Z)) (PMID 22907079); TG(24:1(15Z)/22:6(4Z,7Z,10Z,13Z,16Z,19Z)/20:4(8Z,11Z,14Z,17Z)) (PMID 22907079); TG(24:1(15Z)/22:6(4Z,7Z,10Z,13Z,16Z,19Z)/20:5(5Z,8Z,11Z,14Z,17Z)) (PMID 22907079); TG(24:1(15Z)/22:6(4Z,7Z,10Z,13Z,16Z,19Z)/22:5(7Z,10Z,13Z,16Z,19Z)) (PMID 22907079); TG(24:1(15Z)/22:6(4Z,7Z,10Z,13Z,16Z,19Z)/22:6(4Z,7Z,10Z,13Z,16Z,19Z)) (PMID 22907079); TG(24:1(15Z)/22:6(4Z,7Z,10Z,13Z,16Z,19Z)/O-18:0) (PMID 22907079); TG(24:1(15Z)/O-18:0/24:1(15Z)) (PMID 22907079); TG(24:1(15Z)/O-18:0/18:2(9Z,12Z)) (PMID 22907079); TG(24:1(15Z)/O-18:0/18:3(6Z,9Z,12Z)) (PMID 22907079); TG(24:1(15Z)/O-18:0/20:2n6) (PMID 22907079); TG(24:1(15Z)/O-18:0/20:3n6) (PMID 22907079); TG(24:1(15Z)/O-18:0/20:4(5Z,8Z,11Z,14Z)) (PMID 22907079)